One subsystem of EMBL GEMs Isoptericola variabilis 225, a genome-scale metabolic model of Isoptericola variabilis 225: 11 reactions and 12 genes.
The model file names no subsystems; reactions are grouped by the subsystem or pathway that their identifiers have in BiGG, VMH, KEGG or MetaCyc, so a group may be only a fragment of its pathway.

1. 2-dehydro-3-deoxy-phosphogluconate aldolase, EC 4.1.2.55
   2-Dehydro-3-deoxy-D-gluconate 6-phosphate => Glyceraldehyde 3-phosphate + Pyruvate  (cytosol)
   Genes: WP_013837646.1

2. Transaldolase, EC 2.2.1.2
   Glyceraldehyde 3-phosphate + Sedoheptulose 7-phosphate <=> D-Erythrose 4-phosphate + D-Fructose 6-phosphate  (cytosol)
   Genes: WP_013838648.1

3. Sedoheptulose 1,7-bisphosphate D-glyceraldehyde-3-phosphate-lyase, EC 4.1.2.13
   Sedoheptulose 1,7-bisphosphate <=> Dihydroxyacetone phosphate + D-Erythrose 4-phosphate  (cytosol)

4. Transketolase, EC 2.2.1.1
   D-Erythrose 4-phosphate + D-Xylulose 5-phosphate <=> D-Fructose 6-phosphate + Glyceraldehyde 3-phosphate  (cytosol)
   Genes: WP_013838649.1 or (WP_013838871.1 and WP_013838872.1)

5. Transketolase, EC 2.2.1.1
   Alpha-D-Ribose 5-phosphate + D-Xylulose 5-phosphate <=> Glyceraldehyde 3-phosphate + Sedoheptulose 7-phosphate  (cytosol)
   Genes: WP_013838649.1 or (WP_013838871.1 and WP_013838872.1)

6. Phosphofructokinase (s7p), EC 2.7.1.11
   ATP + Sedoheptulose 7-phosphate => ADP + H+ + Sedoheptulose 1,7-bisphosphate  (cytosol)
   Genes: WP_013838952.1

7. Glucose 6-phosphate dehydrogenase, EC 1.1.1.49
   D-Glucose 6-phosphate + NADP+ <=> 6-phospho-D-glucono-1,5-lactone + H+ + NADPH  (cytosol)
   Genes: WP_013838647.1

8. 6-phosphogluconolactonase, EC 3.1.1.31
   6-phospho-D-glucono-1,5-lactone + H2O => 6-Phospho-D-gluconate + H+  (cytosol)
   Genes: WP_013838645.1

9. Phosphogluconate dehydrogenase, EC 1.1.1.44
   6-Phospho-D-gluconate + NADP+ => CO2 + NADPH + D-Ribulose 5-phosphate  (cytosol)
   Genes: WP_013837216.1 or WP_013838895.1

10. Ribulose 5-phosphate 3-epimerase, EC 5.1.3.1
   D-Ribulose 5-phosphate <=> D-Xylulose 5-phosphate  (cytosol)
   Genes: WP_013838736.1

11. Ribose-5-phosphate isomerase, EC 5.3.1.6
   Alpha-D-Ribose 5-phosphate <=> D-Ribulose 5-phosphate  (cytosol)
   Genes: WP_013838243.1

Genes: WP_013837646.1, WP_013838647.1, WP_013837216.1, WP_013838895.1, WP_013838952.1, WP_013838645.1, WP_013838736.1, WP_013838243.1, WP_013838648.1, WP_013838649.1, WP_013838871.1, WP_013838872.1

Subsystem: Pentose phosphate pathway